5-aminoimidazole ribonucleotide biosynthesis II in an organism or community that the file does not name
Subsystem of Mada106 (Talon-Jost/SynCom), a genome-scale metabolic model of an organism or community that the file does not name. It holds 4 reactions and 5 genes.

reaction | equation | compartment | EC | gene rule | PMID
5-phosphoribosylamine:diphosphate phospho-alpha-D-ribosyltransferase (glutamate-amidating) | H2O + L-Glutamine + PRPP -> PPi + H+ + L-Glutamate + 5-Phosphoribosylamine | cytosol | 2.4.2.14 | gnl_DSMZ_unitig_0_quiver_consensus_226082_227449 | -
5-Phospho-D-ribosylamine:glycine ligase (ADP-forming) | ATP + Glycine + 5-Phosphoribosylamine -> Phosphate + H+ + ADP + GAR | cytosol | 6.3.4.13, 6.3.1.3 | gnl_DSMZ_unitig_0_quiver_consensus_204740_206011 | -
5'-Phosphoribosylformylglycinamide:L-glutamine amido-ligase (ADP-forming) | H2O + ATP + L-Glutamine + N-Formyl-GAR -> Phosphate + H+ + ADP + L-Glutamate + 5'-Phosphoribosylformylglycinamidine | cytosol | 6.3.5.3 | gnl_DSMZ_unitig_0_quiver_consensus_214075_214731 and gnl_DSMZ_unitig_0_quiver_consensus_214758_217013 | -
2-(Formamido)-N1-(5-phosphoribosyl)acetamidine cyclo-ligase (ADP-forming) | ATP + 5'-Phosphoribosylformylglycinamidine -> Phosphate + H+ + ADP + AIR | cytosol | 6.3.3.1 | gnl_DSMZ_unitig_0_quiver_consensus_227569_228567 | -